MetaCyc:L-phenylalanine degradation III in an organism or community that the file does not name
Subsystem of Model Exported from COBRA Toolbox (emilpaulitz/PCM), a genome-scale metabolic model of an organism or community that the file does not name. It holds 4 reactions and 2 genes.

1. L-Phenylalanine:2-oxoglutarate aminotransferase (R00694_EXP_1), EC 2.6.1.1, 2.6.1.9
   alpha-Ketoglutarate, 2-Oxoglutarate + Phenylalanine + 0.0205236 prot_G00558 -> Glutamate + Phenylpyruvate  (chloroplast)
   Genes: ATCol_0_2G27900

2. L-Phenylalanine:2-oxoglutarate aminotransferase (reversible) (R00694_REV_EXP_1), EC 2.6.1.1, 2.6.1.9
   Glutamate + Phenylpyruvate + 0.0205236 prot_G00558 -> alpha-Ketoglutarate, 2-Oxoglutarate + Phenylalanine  (chloroplast)
   Genes: ATCol_0_2G27900

3. L-Phenylalanine:2-oxoglutarate aminotransferase (R00694_EXP_2), EC 2.6.1.1, 2.6.1.9
   alpha-Ketoglutarate, 2-Oxoglutarate + Phenylalanine + 0.0206248 prot_G00946 -> Glutamate + Phenylpyruvate  (chloroplast)
   Genes: ATCol_0_4G43050

4. L-Phenylalanine:2-oxoglutarate aminotransferase (reversible) (R00694_REV_EXP_2), EC 2.6.1.1, 2.6.1.9
   Glutamate + Phenylpyruvate + 0.0206248 prot_G00946 -> alpha-Ketoglutarate, 2-Oxoglutarate + Phenylalanine  (chloroplast)
   Genes: ATCol_0_4G43050

Genes: ATCol_0_2G27900, ATCol_0_4G43050